Organism: Rattus norvegicus
Category: Metabolic

## Description
A triglyceride (TG, triacylglycerol, TAG, or triacylglyceride) is an ester derived from glycerol and three fatty acids. Triglycerides are the main constituents of body fat in humans and other animals, as well as vegetable fat. They are also present in the blood to enable the bidirectional transference of adipose fat and blood glucose from the liver, and are a major component of human skin oils (Wikipedia). De novo biosynthesis of triglycerides is also known as the phosphatidic acid pathway, and it is mainly associated with the liver and adipose tissue. All membrane-localized enzymes are coloured dark green in the image. First, dihydroxyacetone phosphate (or glycerone phosphate) from glycolysis is used by the cytosolic enzyme glycerol-3-phosphate dehydrogenase [NAD(+)] to synthesize sn-glycerol 3-phosphate. Second, the mitochondrial outer membrane enzyme glycerol-3-phosphate acyltransferase esterifies an acyl-group to the sn-1 position of sn-glycerol 3-phosphate to form 1-acyl-sn-glycerol 3-phosphate (lysophosphatidic acid or LPA). The next three steps are localized to the endoplasmic reticulum membrane. The enzyme 1-acyl-sn-glycerol-3-phosphate acyltransferase converts LPA into phosphatidic acid (1,2-diacyl-sn-glycerol 3-phosphate) by esterifying an acyl-group to the sn-2 position of the glycerol backbone. Next, magnesium-dependent phosphatidate phosphatase catalyzes the conversion of phosphatidic acid into diacylglycerol. Last, the enzyme diacylglycerol O-acyltransferase synthesizes triacylglycerol from diacylglycerol and a fatty acyl-CoA.

## Steps
1. NADH + Dihydroxyacetone phosphate + Hydrogen Ion => NAD + Glycerol 3-phosphate; catalysed by Glycerol-3-phosphate dehydrogenase [NAD(+)], cytoplasmic (Gpd1l)
2. Isoheneicosanoyl-CoA + Glycerol 3-phosphate => Coenzyme A + LPA(i-21:0/0:0); catalysed by Glycerol-3-phosphate acyltransferase 2, mitochondrial (Gpat2)
3. Transport: LPA(i-21:0/0:0) [Mitochondrial Outer Membrane] => LPA(i-21:0/0:0) [Endoplasmic Reticulum Membrane]
4. LPA(i-21:0/0:0) + Tridecanoyl-CoA => Coenzyme A + PA(i-21:0/13:0); catalysed by 1-acylglycerol-3-phosphate O-acyltransferase 1
5. Water + PA(i-21:0/13:0) => DG(i-21:0/13:0/0:0) + Phosphate; catalysed by Lipin 2
6. DG(i-21:0/13:0/0:0) + Isopentadecanoyl-CoA => Coenzyme A + TG(i-21:0/13:0/i-15:0); catalysed by Diacylglycerol O-acyltransferase (Dgat1)

## Linked pathways
Glycolysis via Dihydroxyacetone phosphate

## Proteins
Glycerol-3-phosphate dehydrogenase [NAD(+)] (Gpd1l, D3ZAP9); Glycerol-3-phosphate acyltransferase 2, mitochondrial (Gpat2, D3ZI76); 1-acylglycerol-3-phosphate O-acyltransferase 1; Lipin 2; Diacylglycerol O-acyltransferase 1 (Dgat1, Q9ERM3)

## Metabolites
Coenzyme A; DG(i-21:0/13:0/0:0); Dihydroxyacetone phosphate; Glycerol 3-phosphate; Hydrogen Ion; Isoheneicosanoyl-CoA; Isopentadecanoyl-CoA; LPA(i-21:0/0:0); NAD; NADH; PA(i-21:0/13:0); Phosphate; TG(i-21:0/13:0/i-15:0); Tridecanoyl-CoA; Water

Pathway: De Novo Triacylglycerol Biosynthesis TG(i-21:0/13:0/i-15:0) (SMP0107601, PW108642)